# Cardiolipin Biosynthesis CL(12:0/13:0/a-13:0/i-21:0) (SMP0189690)

Organism: Homo sapiens
Category: Metabolite Pathway / Metabolic

## Description
Cardiolipin (CL) is an important component of the inner mitochondrial membrane where it constitutes about 20% of the total lipid composition. It is essential for the optimal function of numerous enzymes that are involved in mitochondrial energy metabolism (Wikipedia). Cardiolipin biosynthesis occurs mainly in the mitochondria, but there also exists an alternative synthesis route for CDP-diacylglycerol that takes place in the endoplasmic reticulum. This second route may supplement this pathway. All membrane-localized enzymes are coloured dark green in the image. First, dihydroxyacetone phosphate (or glycerone phosphate) from glycolysis is used by the cytosolic enzyme glycerol-3-phosphate dehydrogenase [NAD(+)] to synthesize sn-glycerol 3-phosphate. Second, the mitochondrial outer membrane enzyme glycerol-3-phosphate acyltransferase esterifies an acyl-group to the sn-1 position of sn-glycerol 3-phosphate to form 1-acyl-sn-glycerol 3-phosphate (lysophosphatidic acid or LPA). Third, the enzyme 1-acyl-sn-glycerol-3-phosphate acyltransferase converts LPA into phosphatidic acid (PA or 1,2-diacyl-sn-glycerol 3-phosphate) by esterifying an acyl-group to the sn-2 position of the glycerol backbone. PA is then transferred to the inner mitochondrial membrane to continue cardiolipin synthesis. Fourth, magnesium-dependent phosphatidate cytidylyltransferase catalyzes the conversion of PA into CDP-diacylglycerol. Fifth, CDP-diacylglycerol--glycerol-3-phosphate 3-phosphatidyltransferase synthesizes phosphatidylglycerophosphate (PGP). Sixth, phosphatidylglycerophosphatase and protein-tyrosine phosphatase dephosphorylates PGP to form phosphatidylglycerol (PG). Last, cardiolipin synthase catalyzes the synthesis of cardiolipin by transferring a phosphatidyl group from a second CDP-diacylglycerol to PG. It requires a divalent metal cation cofactor.

## Proteins
Glycerol-3-phosphate dehydrogenase [NAD(+)], cytoplasmic (GPD1, P21695); 1-Acyl-sn-glycerol-3-phosphate acyltransferase epsilon (AGPAT5, Q9NUQ2); Phosphatidate cytidylyltransferase 2 (CDS2, O95674); CDP-diacylglycerol--glycerol-3-phosphate 3-phosphatidyltransferase, mitochondrial (PGS1, Q32NB8); Phosphatidylglycerophosphatase and protein-tyrosine phosphatase 1 (PTPMT1, Q8WUK0); Cardiolipin synthase (CRLS1, Q9UJA2); Glycerol-3-phosphate acyltransferase

## Genes in the diagram
GPAM

## Metabolites
CDP-DG(a-13:0/i-21:0); Coenzyme A; Cytidine monophosphate; Cytidine triphosphate; Dihydroxyacetone phosphate; Glycerol 3-phosphate; Hydrogen Ion; Lauroyl-CoA; LysoPA(12:0/0:0); NAD; NADH; PG(16:0/16:0); Phosphate; Pyrophosphate; Tridecanoyl-CoA; Water

## Reactions among these elements
1. Dihydroxyacetone phosphate + NADH => Glycerol 3-phosphate + NAD; catalysed by Glycerol-3-phosphate dehydrogenase [NAD(+)], cytoplasmic (GPD1)
2. Lauroyl-CoA + Glycerol 3-phosphate => Coenzyme A + LysoPA(12:0/0:0); catalysed by Glycerol-3-phosphate acyltransferase (GPAM), glycerol-3-phosphate acyltransferase

## References
PMID 16678169, PMID 21173190, PMID 22409430, PMID 18238778, PMID 24549054, PMID 7772607, PMID 14702039, PMID 17974005